# Pentose and glucuronate interconversions - Pseudomonas sp. JY-Q
KEGG pathway psjy00040
Organism: Pseudomonas sp. JY-Q (Prokaryotes > Bacteria > other Gammaproteobacteria > Pseudomonas)
Derived from the reference map by orthology, which does not show that the pathway is active here.
Class: Metabolism > Carbohydrate metabolism

[Reactions]
UDP-glucose <=> UDP-glucuronate. UDP-glucose + H2O + 2 NAD+ <=> UDP-glucuronate + 2 NADH + 2 H+ (R00286, EC 1.1.1.22). Catalysed by UDPglucose 6-dehydrogenase: AA098_12720.
D-Glucose 1-phosphate => UDP-glucose. UTP + D-Glucose 1-phosphate <=> Diphosphate + UDP-glucose (R00289, EC 2.7.7.9). Catalysed by UTP--glucose-1-phosphate uridylyltransferase: AA098_17540.
2,5-Dioxopentanoate => 2-Oxoglutarate. 2,5-Dioxopentanoate + NADP+ + H2O <=> 2-Oxoglutarate + NADPH + H+ (R00264, EC 1.2.1.26). Catalysed by 2,5-dioxopentanoate dehydrogenase: AA098_20825, AA098_11565, AA098_11735.
2,5-Dioxopentanoate => 2-Oxoglutarate. 2,5-Dioxopentanoate + NAD+ + H2O <=> 2-Oxoglutarate + NADH + H+ (R11768, EC 1.2.1.-). Catalysed by alpha-ketoglutaric semialdehyde dehydrogenase: AA098_16325.
D-Ribulose 5-phosphate <=> D-Xylulose 5-phosphate (R01529, EC 5.1.3.1). Catalysed by ribulose-phosphate 3-epimerase: AA098_25510.
D-Ribulose 1-phosphate <=> Glycerone phosphate + Glycolaldehyde (R12696, EC 4.1.2.17). Catalysed by L-fuculose-phosphate aldolase: AA098_08715.
